Reactions with no subsystem in [Eubacterium] sp. Marseille-P5640 (metagenomic species pangenome msp_0479) (part 2 of 2)
Subsystem of Gut microbiome atlas model msp_0479, a genome-scale metabolic model of [Eubacterium] sp. Marseille-P5640 (metagenomic species pangenome msp_0479). It holds 408 reactions.

201. FACOAL160(ISO) (rxn05250), EC 6.2.1.3
   ATP + CoA + H+ + fa6 → PPi + AMP + fa6coa  (cytosol)

202. isohexadecanoyl-glycerol-3-phosphate O-acyltransferase (rxn10210), EC 2.3.1.15
   Glycerol-3-phosphate + fa6coa → CoA + 1-isohexadecanoyl-sn-glycerol 3-phosphate  (cytosol)

203. FACOAL170(anteiso) (rxn05251), EC 6.2.1.3
   ATP + CoA + H+ + fa12 → PPi + AMP + fa12coa  (cytosol)

204. anteisoheptadecanoyl-glycerol-3-phosphate O-acyltransferase (rxn10206), EC 2.3.1.15
   Glycerol-3-phosphate + fa12coa → CoA + 1-anteisoheptadecanoyl-sn-glycerol 3-phosphate  (cytosol)

205. FACOAL170(ISO) (rxn05252), EC 6.2.1.3
   ATP + CoA + H+ + fa11 → PPi + AMP + fa11coa  (cytosol)

206. isoheptadecanoyl-glycerol-3-phosphate O-acyltransferase (rxn10205), EC 2.3.1.15
   Glycerol-3-phosphate + fa11coa → CoA + 1-isoheptadecanoyl-sn-glycerol 3-phosphate  (cytosol)

207. Chloride:hydrogen-peroxide oxidoreductase (rxn05762), EC 1.11.1.10
   H2O2 + 2 Cl- + 2 RH ⇌ 2 H2O + 2 RCl  (cytosol)

208. chloride:hydrogen-peroxide oxidoreductase (rxn13963), EC 1.11.1.10
   H2O2 + Cl- + RH ⇌ 2 H2O + RCl  (cytosol)

209. Aldehyde:NAD+ oxidoreductase (rxn05853), EC 1.2.1.3
   H2O + NAD + RCHO → NADH + Carboxylic acid + 2 H+  (cytosol)

210. Secondary_alcohol:NAD+ oxidoreductase (rxn05872), EC 1.1.1.1
   NADH + H+ + Ketone → NAD + Secondary alcohol  (cytosol)

211. primary_alcohol:NADP+ oxidoreductase (rxn05873), EC 1.1.1.2, 1.1.1.71
   NADPH + H+ + RCHO → NADP + 1-Alcohol  (cytosol)

212. Orthophosphoric-monoester phosphohydrolase (alkaline optimum) (rxn05874), EC 3.1.3.1, 3.1.3.2
   H2O + Phosphate monoester → Phosphate + Alcohol + H+  (cytosol)

213. thiol-containing-reductant:hydroperoxide oxidoreductase (rxn12013), EC 1.11.1.15
   H2O + Alcohol + R-S-S-R → 2 RSH + ROOH  (cytosol)

214. thiol-containing-reductant:hydroperoxide oxidoreductase (rxn07199), EC 1.11.1.15
   2 RSH + ROOH ⇌ H2O + ROH + R-S-S-R  (cytosol)

215. 2-Lysophosphatidylcholine acylhydrolase (rxn05962), EC 3.1.1.5
   2 H2O + Lecithin → 2 Carboxylic acid + 2 H+ + Glycerophosphocholine  (cytosol)

216. (S)-2-Hydroxy-acid:oxygen 2-oxidoreductase (rxn05979), EC 1.1.3.15
   O2 + (S)-2-Hydroxyacid → H2O2 + 2-Oxo acid  (cytosol)

217. rxn05778, EC 1.4.1.1, 1.4.1.2, 1.4.1.3, 1.4.1.4, 1.4.1.5, 1.4.1.7, 1.4.1.8, 1.4.1.9, 1.4.1.10, 1.4.1.12, 1.4.1.15, 1.4.1.19, 1.4.1.20
   NADH + NH3 + 2-Oxo acid → H2O + NAD + alpha-Amino acid  (cytosol)

218. rxn05779, EC 1.4.1.1, 1.4.1.2, 1.4.1.3, 1.4.1.4, 1.4.1.5, 1.4.1.7, 1.4.1.8, 1.4.1.9, 1.4.1.10, 1.4.1.12, 1.4.1.15, 1.4.1.19, 1.4.1.20
   NADPH + NH3 + 2-Oxo acid → H2O + NADP + alpha-Amino acid  (cytosol)

219. triacylglycerol acylhydrolase (rxn05990), EC 3.1.1.3, 3.1.1.34, 3.1.1.79
   H2O + Triglyceride → Carboxylic acid + H+ + 1,2-Diacyl-sn-glycerol  (cytosol)

220. 1,2-Diacyl-sn-glycerol acylhydrolase (rxn06218), EC 3.1.1.3
   H2O + 1,2-Diacyl-sn-glycerol → Carboxylic acid + H+ + 2-Glyceride  (cytosol)

221. NADH:ubiquinone oxidoreductase (rxn06108), EC 1.6.5.3
   NADH + H+ + Q → NAD + QH2  (cytosol)

222. UDP-N-acetyl-D-glucosamine:phosphatidylinositol (rxn06209), EC 2.4.1.198
   UDP-N-acetylglucosamine + 1-Phosphatidyl-myo-inositol ⇌ UDP + N-Acetyl-D-glucosaminylphosphatidylinositol  (cytosol)

223. rxn06285, EC 2.1.1.72
   S-Adenosyl-L-methionine + DNA adenine → S-Adenosyl-homocysteine + H+ + DNA 6-methylaminopurine  (cytosol)

224. tRNA-uridine uracilmutase (rxn06298), EC 5.4.99.12
   tRNA uridine → tRNA pseudouridine  (cytosol)

225. alpha-L-fucoside fucohydrolase (rxn06328), EC 3.2.1.51
   H2O + alpha-L-Fucoside → Alcohol + L-Fucose  (cytosol)

226. (3R)-3-Hydroxyacyl-CoA hydro-lyase (rxn06347), EC 4.2.1.17
   (R)-3-Hydroxyacyl-CoA ⇌ H2O + cis-2,3-Dehydroacyl-CoA  (cytosol)

227. rxn06394, EC 3.2.1.18
   H2O + GM3 → Neu5Ac + LacCer  (cytosol)

228. 5,10-Methylenetetrahydrofolate:tRNA-UpsiC (rxn06459), EC 2.1.1.74
   5-10-Methylenetetrahydrofolate + FADH2 + tRNA UpsiC → FAD + Tetrahydrofolate + tRNA TpsiC  (cytosol)

229. tRNA-guanine:queuine tRNA-ribosyltransferase (rxn06485), EC 2.4.2.29
   Base Q + tRNA guanine → H+ + Guanine + tRNA queuine  (cytosol)

230. (S)-2-haloacid halidohydrolase (rxn06500), EC 3.8.1.2, 3.8.1.10
   H2O + (S)-2-Haloacid ⇌ 2 H+ + Halide + (R)-2-Hydroxyacid  (cytosol)

231. Monocarboxylic acid amide amidohydrolase (rxn06522), EC 3.5.1.4
   H2O + Monocarboxylic acid amide → NH3 + Carboxylic acid  (cytosol)

232. S-(2-Hydroxyacyl)glutathione hydrolase (rxn06584), EC 3.1.2.6
   H2O + S-(2-Hydroxyacyl)glutathione → GSH + 2-Hydroxy carboxylate  (cytosol)

233. arsenate reductase (rxn08171), EC 1.20.4.1
   2 GSH + 2 H+ + Arsenate ⇌ H2O + Oxidized glutathione + Arsenite  (cytosol)

234. Aminoacyl-tRNA aminoacylhydrolase (rxn06624), EC 3.1.1.29
   H2O + N-Substituted aminoacyl-tRNA → H+ + tRNA + N-Substituted amino acid  (cytosol)

235. biotin-carboxyl-carrier-protein:carbon-dioxide ligase (ADP-forming) (rxn06672), EC 6.3.4.14
   ATP + H2CO3 + Holo-[carboxylase] ⇌ ADP + Phosphate + H+ + Carboxybiotin-carboxyl-carrier protein  (cytosol)

236. Digalactosyl-diacylglycerol galactohydrolase (rxn06701), EC 3.2.1.22
   H2O + DGDG → Galactose + MGDG  (cytosol)

237. rxn06760, EC 3.2.1.18
   H2O + GD1a → Neu5Ac + GM1  (cytosol)

238. D-Galactosyl-N-acetyl-D-galactosaminyl-(N-acetylneuraminyl)-D- (rxn06751), EC 3.2.1.23
   H2O + GM1 → Galactose + GM2  (cytosol)

239. rxn06752, EC 3.2.1.18
   H2O + GM2 → Neu5Ac + GA2  (cytosol)

240. Formate acetyltransferase-glycine (rxn06768), EC 1.97.1.4
   S-Adenosyl-L-methionine + Dihydroflavodoxin + [Formate C-acetyltransferase]-glycine ⇌ L-Methionine + 5'-Deoxyadenosine + Flavodoxin semiquinone + [Formate C-acetyltransferase]-glycin-2-yl radical  (cytosol)

241. L-methionine:thioredoxin-disulfide S-oxidoreductase (rxn07437), EC 1.8.4.11, 1.8.4.13
   H2O + L-Methionine + trdox ⇌ trdrd + L-Methionine (S)-S-oxide  (cytosol)

242. cysteine synthase (Thiosulfate) (rxn05733), EC 4.2.99.8, 2.5.1.47, 2.5.1.49
   H2S2O3 + O-Acetyl-L-serine + trdrd → Acetate + Sulfite + L-Cysteine + trdox  (cytosol)

243. peptide-L-methionine:thioredoxin-disulfide S-oxidoreductase (rxn06595), EC 1.8.4.11
   H2O + trdox + Peptide-L-methionine ⇌ trdrd + Peptide-L-methionine (S)-S-oxide  (cytosol)

244. 2'-Deoxyribonucleoside diphosphate:oxidized-thioredoxin (rxn06641), EC 1.17.4.1
   trdrd + Ribonucleoside diphosphate → H2O + 2'-Deoxyribonucleoside diphosphate + trdox  (cytosol)

245. peptide-methionine:thioredoxin-disulfide S-oxidoreductase (rxn07438), EC 1.8.4.12
   H2O + trdox + Peptide-L-methionine ⇌ trdrd + Peptide-L-methionine (R)-S-oxide  (cytosol)

246. 2'-Deoxyribonucleoside triphosphate:oxydized-thioredoxin (rxn06648), EC 1.17.4.2
   Ribonucleoside triphosphate + trdrd → H2O + 2'-Deoxyribonucleoside triphosphate + trdox  (cytosol)

247. L-methionine:thioredoxin-disulfide S-oxidoreductase [L-methionine (rxn07439), EC 1.8.4.14
   H2O + L-Methionine + trdox ⇌ trdrd + L-Methionine (R)-S-oxide  (cytosol)

248. Cyanoglycoside glucohydrolase (rxn06823), EC 3.2.1.21
   H2O + Cyanoglycoside → D-Glucose + Cyanohydrin  (cytosol)

249. rxn06889, EC 1.1.1.1
   cis-3-Chloro-2-propene-1-ol → 2 H+ + cis-3-Chloroallyl aldehyde  (cytosol)

250. rubredoxin:superoxide oxidoreductase (rxn06958), EC 1.15.1.2
   2 H+ + O2- + Reduced rubredoxin ⇌ H2O2 + Oxidized rubredoxin  (cytosol)

251. rxn07056, EC 3.5.1.1, 3.5.1.2, 3.5.1.3, 3.5.1.4, 3.5.1.5, 3.5.1.6, 3.5.1.12, 3.5.1.19, 3.5.1.20, 3.5.1.29, 3.5.1.30, 3.5.1.35, 3.5.1.38, 3.5.1.42, 3.5.1.43, 3.5.1.44
   H2O + Amide → NH3 + Carboxylic acid  (cytosol)

252. rxn07846, EC 4.6.1.-
   2 GTP ⇌ 2 PPi + cdiGMP  (cytosol)

253. cyclic bis(3->5')diguanylate 3-guanylylhydrolase (rxn14146), EC 3.1.4.52
   H2O + cdiGMP ⇌ 5'-Phosphoguanylyl(3'->5')guanosine  (cytosol)

254. 3-oxoacyl-[acyl-carrier-protein] reductase (n-C12:1) (rxn07987), EC 1.1.1.100
   NADPH + H+ + 3-oxo-cis-dodec-5-enoyl-[acyl-carrier protein] → NADP + (R)-3-hydroxy-cis-dodec-5-enoyl-[acyl-carrier protein]  (cytosol)

255. 3-oxoacyl-[acyl-carrier-protein] reductase (n-C14:1) (rxn07989), EC 1.1.1.100
   NADPH + H+ + 3-oxo-cis-myristol-7-eoyl-[acyl-carrier protein] → NADP + (R)-3-hydroxy-cis-myristol-7-eoyl-[acyl-carrier protein]  (cytosol)

256. 3-oxoacyl-[acyl-carrier-protein] reductase (n-C16:1) (rxn07991), EC 1.1.1.100
   NADPH + H+ + 3-oxo-cis-palm-9-eoyl-[acyl-carrier protein] → NADP + (R)-3-hydroxy-cis-palm-9-eoyl-[acyl-carrier protein]  (cytosol)

257. 3-oxoacyl-[acyl-carrier-protein] reductase (n-C18:0) (rxn07992), EC 1.1.1.100
   NADPH + H+ + 3-Oxooctadecanoyl-[acyl-carrier protein] → NADP + R-3-Hydroxyoctadecanoyl-acyl-carrierprotein-  (cytosol)

258. 3-oxoacyl-[acyl-carrier-protein] reductase (n-C18:1) (rxn07993), EC 1.1.1.100
   NADPH + H+ + 3-oxo-cis-vacc-11-enoyl-[acyl-carrier protein] → NADP + (R)-3-hydroxy-cis-vacc-11-enoyl-[acyl-carrier protein]  (cytosol)

259. 3-oxoacyl-[acyl-carrier-protein] reductase (n-C4:0) (rxn07994), EC 1.1.1.100
   NADPH + H+ + Acetoacetyl-ACP → NADP + (R)-3-Hydroxyacyl-[acyl-carrier protein]  (cytosol)

260. Arbutin 6-phosphate glucohydrolase (rxn08025), EC 3.2.1.86
   H2O + Arbutin-6P → D-glucose-6-phosphate + Quinol  (cytosol)

261. 4-amino-2-methyl-5-phosphomethylpyrimidine synthetase (rxn08131)
   H2O + NAD + AIR → NADH + 2 Formate + 4 H+ + 4-Amino-5-phosphomethyl-2-methylpyrimidine  (cytosol)

262. diacylglycerol kinase (n-C12:0) (rxn08294), EC 2.7.1.107
   ATP + 1,2-Diacyl-sn-glycerol didodecanoyl → ADP + 1,2-didodecanoyl-sn-glycerol 3-phosphate  (cytosol)

263. diacylglycerol kinase (n-C14:0) (rxn08295), EC 2.7.1.107
   ATP + 1,2-Diacyl-sn-glycerol ditetradecanoyl → ADP + 1,2-ditetradecanoyl-sn-glycerol 3-phosphate  (cytosol)

264. diacylglycerol kinase (n-C14:1) (rxn08296), EC 2.7.1.107
   ATP + 1,2-Diacyl-sn-glycerol ditetradec-7-enoyl → ADP + 1,2-ditetradec-7-enoyl-sn-glycerol 3-phosphate  (cytosol)

265. diacylglycerol kinase (n-C16:0) (rxn08297), EC 2.7.1.107
   ATP + 1,2-Diacyl-sn-glycerol dihexadecanoyl → ADP + 1,2-dihexadecanoyl-sn-glycerol 3-phosphate  (cytosol)

266. diacylglycerol kinase (n-C16:1) (rxn08298), EC 2.7.1.107
   ATP + 1,2-Diacyl-sn-glycerol dihexadec-9-enoyl → ADP + 1,2-dihexadec-9-enoyl-sn-glycerol 3-phosphate  (cytosol)

267. diacylglycerol kinase (n-C18:0) (rxn08299), EC 2.7.1.107
   ATP + 1,2-Diacyl-sn-glycerol dioctadecanoyl → ADP + 1,2-dioctadecanoyl-sn-glycerol 3-phosphate  (cytosol)

268. diacylglycerol kinase (n-C18:1) (rxn08300), EC 2.7.1.107
   ATP + 1,2-Diacyl-sn-glycerol dioctadec-11-enoyl → ADP + 1,2-dioctadec-11-enoyl-sn-glycerol 3-phosphate  (cytosol)

269. 3-hydroxyacyl-CoA dehydratase (3-hydroxyoctadecanoyl-CoA) (rxn08413), EC 4.2.1.17
   H2O + (2E)-Octadecenoyl-CoA → (S)-3-Hydroxyoctadecanoyl-CoA  (cytosol)

270. fatty-acid-CoA ligase (decanoate transport via vectoral Co-A coupling) (rxn08448), EC 6.2.1.3
   ATP + CoA + H+ + Decanoate → PPi + AMP + Decanoyl-CoA  (cytosol)

271. fatty-acid-CoA ligase (hexanoate transport via vectoral Co-A coupling) (rxn08456), EC 6.2.1.3
   ATP + CoA + H+ + Hexanoate → PPi + AMP + Hexanoyl-CoA  (cytosol)

272. fatty-acid-CoA ligase (octanoate transport via vectoral Co-A coupling) (rxn08457), EC 6.2.1.3
   ATP + CoA + H+ + octanoate → PPi + AMP + Octanoyl-CoA  (cytosol)

273. Lysophospholipase L1 (2-acylglycerophosphoethanolamine, n-C12:0) (periplasm) (rxn08803), EC 3.1.1.5
   H2O + 1-Acyl-sn-glycero-3-phosphoethanolamine dodecanoyl → H+ + Glycerophosphoethanolamine + ddca  (cytosol)

274. fatty-acid-CoA ligase (dodecanoate transport via vectoral Co-A coupling) (rxn08449), EC 6.2.1.3
   ATP + CoA + H+ + ddca → PPi + AMP + Lauroyl-CoA  (cytosol)

275. Lysophospholipase L1 (2-acylglycerophosphoethanolamine, n-C14:0) (periplasm) (rxn08804), EC 3.1.1.5
   H2O + 1-Acyl-sn-glycero-3-phosphoethanolamine tetradecanoyl → H+ + Glycerophosphoethanolamine + Myristic acid  (cytosol)

276. Lysophospholipase L1 (2-acylglycerophosphoethanolamine, n-C14:1) (periplasm) (rxn08805), EC 3.1.1.5
   H2O + 1-Acyl-sn-glycero-3-phosphoethanolamine tetradec-7-enoyl → H+ + Glycerophosphoethanolamine + tetradecenoate  (cytosol)

277. fatty-acid-CoA ligase (tetradecenoate transport via vectoral Co-A coupling) (rxn08451), EC 6.2.1.3
   ATP + CoA + H+ + tetradecenoate → PPi + AMP + Tetradecenoyl-CoA  (cytosol)

278. Lysophospholipase L1 (2-acylglycerophosphoethanolamine, n-C16:0) (periplasm) (rxn08806), EC 3.1.1.5
   H2O + 1-Acyl-sn-glycero-3-phosphoethanolamine hexadecanoyl → H+ + Palmitate + Glycerophosphoethanolamine  (cytosol)

279. Lysophospholipase L1 (2-acylglycerophosphoethanolamine, n-C16:1) (periplasm) (rxn08807), EC 3.1.1.5
   H2O + 1-Acyl-sn-glycero-3-phosphoethanolamine hexadec-9-enoyl → H+ + Glycerophosphoethanolamine + hexadecenoate  (cytosol)

280. fatty-acid-CoA ligase (hexadecenoate transport via vectoral Co-A coupling) (rxn08453), EC 6.2.1.3
   ATP + CoA + H+ + hexadecenoate → PPi + AMP + Hexadecenoyl-CoA  (cytosol)

281. Lysophospholipase L1 (2-acylglycerophosphoethanolamine, n-C18:0) (periplasm) (rxn08808), EC 3.1.1.5
   H2O + H+ + L-2-Lysophosphatidylethanolamine → Glycerophosphoethanolamine + ocdca  (cytosol)

282. fatty-acid-CoA ligase (octadecanoate transport via vectoral Co-A coupling) (rxn08454), EC 6.2.1.3
   ATP + CoA + H+ + ocdca → PPi + AMP + strcoa  (cytosol)

283. Lysophospholipase L1 (2-acylglycerophosphoethanolamine, n-C18:1) (periplasm) (rxn08809), EC 3.1.1.5
   H2O + L-2-Lysophosphatidylethanolamine → H+ + Glycerophosphoethanolamine + octadecenoate  (cytosol)

284. fatty-acid-CoA ligase (octadecenoate transport via vectoral Co-A coupling) (rxn08455), EC 6.2.1.3
   ATP + CoA + H+ + octadecenoate → PPi + AMP + Octadecenoyl-CoA  (cytosol)

285. Lysophospholipase L1 (2-acylglycerophosphoglycerol, n-C12:0) (periplasm) (rxn08810), EC 3.1.1.5
   H2O + 1-Acyl-sn-glycero-3-phosphoglycerol dodecanoyl → H+ + ddca + Glycerophosphoglycerol  (cytosol)

286. Lysophospholipase L1 (2-acylglycerophosphoglycerol, n-C14:0) (periplasm) (rxn08811), EC 3.1.1.5
   H2O + 1-Acyl-sn-glycero-3-phosphoglycerol tetradecanoyl → H+ + Glycerophosphoglycerol + Myristic acid  (cytosol)

287. Lysophospholipase L1 (2-acylglycerophosphoglycerol, n-C14:1) (periplasm) (rxn08812), EC 3.1.1.5
   H2O + 1-Acyl-sn-glycero-3-phosphoglycerol tetradec-7-enoyl → H+ + Glycerophosphoglycerol + tetradecenoate  (cytosol)

288. Lysophospholipase L1 (2-acylglycerophosphoglycerol, n-C16:0) (periplasm) (rxn08813), EC 3.1.1.5
   H2O + 1-Acyl-sn-glycero-3-phosphoglycerol hexadecanoyl → H+ + Palmitate + Glycerophosphoglycerol  (cytosol)

289. Lysophospholipase L1 (2-acylglycerophosphoglycerol, n-C16:1) (periplasm) (rxn08814), EC 3.1.1.5
   H2O + 1-Acyl-sn-glycero-3-phosphoglycerol hexadec-9-enoyl → H+ + Glycerophosphoglycerol + hexadecenoate  (cytosol)

290. Lysophospholipase L1 (2-acylglycerophosphoglycerol, n-C18:0) (periplasm) (rxn08815), EC 3.1.1.5
   H2O + 1-Acyl-sn-glycero-3-phosphoglycerol octadecanoyl → H+ + ocdca + Glycerophosphoglycerol  (cytosol)

291. Lysophospholipase L1 (2-acylglycerophosphoglycerol, n-C18:1) (periplasm) (rxn08816), EC 3.1.1.5
   H2O + 1-Acyl-sn-glycero-3-phosphoglycerol octadec-11-enoyl → H+ + Glycerophosphoglycerol + octadecenoate  (cytosol)

292. Lysophospholipase L2 (2-acylglycerophosphotidate, n-C12:0) (rxn08817), EC 3.1.1.5
   H2O + 2-dodecanoyl-sn-glycerol 3-phosphate → H+ + Glycerol-3-phosphate + ddca  (cytosol)

293. glycerol-3-phosphate acyltransferase (C12:0) (rxn08546), EC 2.3.1.15
   Glycerol-3-phosphate + Dodecanoyl-ACP → ACP + 1-dodecanoyl-sn-glycerol 3-phosphate  (cytosol)

294. glycerol-3-phosphate acyltransferase (C14:1) (rxn08548), EC 2.3.1.15
   Glycerol-3-phosphate + Tetradecenoyl-ACP ⇌ ACP + 1-tetradec-7-enoyl-sn-glycerol 3-phosphate  (cytosol)

295. glycerol-3-phosphate acyltransferase (C18:1) (rxn08552), EC 2.3.1.15
   Glycerol-3-phosphate + Octadecenoyl-ACP ⇌ ACP + 1-octadec-11-enoyl-sn-glycerol 3-phosphate  (cytosol)

296. Lysophospholipase L1 (2-acylglycerophosphotidate, n-C18:1) (periplasm) (rxn08802), EC 3.1.1.5
   H2O + 1-octadec-11-enoyl-sn-glycerol 3-phosphate → H+ + Glycerol-3-phosphate + octadecenoate  (cytosol)

297. glycerol-3-phosphate acyltransferase (C14:0) (rxn08547), EC 2.3.1.15
   Glycerol-3-phosphate + Myristoyl-ACP → ACP + 1-tetradecanoyl-sn-glycerol 3-phosphate  (cytosol)

298. Lysophospholipase L1 (2-acylglycerophosphotidate, n-C14:0) (periplasm) (rxn08797), EC 3.1.1.5
   H2O + 1-tetradecanoyl-sn-glycerol 3-phosphate → H+ + Glycerol-3-phosphate + Myristic acid  (cytosol)

299. glycerol-3-phosphate acyltransferase (C16:0) (rxn08549), EC 2.3.1.15
   Glycerol-3-phosphate + Palmitoyl-ACP → ACP + 1-hexadecanoyl-sn-glycerol 3-phosphate  (cytosol)

300. Lysophospholipase L1 (2-acylglycerophosphotidate, n-C16:0) (periplasm) (rxn08799), EC 3.1.1.5
   H2O + 1-hexadecanoyl-sn-glycerol 3-phosphate → H+ + Glycerol-3-phosphate + Palmitate  (cytosol)

301. glycerol-3-phosphate acyltransferase (C16:1) (rxn08550), EC 2.3.1.15
   Glycerol-3-phosphate + Hexadecenoyl-ACP → ACP + 1-hexadec-9-enoyl-sn-glycerol 3-phosphate  (cytosol)

302. Lysophospholipase L1 (2-acylglycerophosphotidate, n-C16:1) (periplasm) (rxn08800), EC 3.1.1.5
   H2O + 1-hexadec-9-enoyl-sn-glycerol 3-phosphate → H+ + Glycerol-3-phosphate + hexadecenoate  (cytosol)

303. glycerol-3-phosphate acyltransferase (C18:0) (rxn08551), EC 2.3.1.15
   Glycerol-3-phosphate + Octadecanoyl-ACP → ACP + 1-octadecanoyl-sn-glycerol 3-phosphate  (cytosol)

304. Lysophospholipase L1 (2-acylglycerophosphotidate, n-C18:0) (periplasm) (rxn08801), EC 3.1.1.5
   H2O + 1-octadecanoyl-sn-glycerol 3-phosphate → H+ + Glycerol-3-phosphate + ocdca  (cytosol)

305. palmitoyl-glycerol-3-phosphate O-acyltransferase (rxn10202), EC 2.3.1.15
   Glycerol-3-phosphate + Palmitoyl-CoA → CoA + 1-hexadecanoyl-sn-glycerol 3-phosphate  (cytosol)

306. myristoyl-glycerol-3-phosphate O-acyltransferase (rxn10203), EC 2.3.1.15
   Glycerol-3-phosphate + Myristoyl-CoA → CoA + 1-tetradecanoyl-sn-glycerol 3-phosphate  (cytosol)

307. Lysophospholipase L1 (2-acylglycerophosphotidate, n-C14:1) (periplasm) (rxn08798), EC 3.1.1.5
   H2O + 1-tetradec-7-enoyl-sn-glycerol 3-phosphate → H+ + Glycerol-3-phosphate + tetradecenoate  (cytosol)

308. Lysophospholipase L1 (2-acylglycerophosphotidate, n-C12:0) (periplasm) (rxn08796), EC 3.1.1.5
   H2O + 1-dodecanoyl-sn-glycerol 3-phosphate → H+ + Glycerol-3-phosphate + ddca  (cytosol)

309. Lysophospholipase L2 (2-acylglycerophosphotidate, n-C14:0) (rxn08818), EC 3.1.1.5
   H2O + 2-tetradecanoyl-sn-glycerol 3-phosphate → H+ + Glycerol-3-phosphate + Myristic acid  (cytosol)

310. Lysophospholipase L2 (2-acylglycerophosphotidate, n-C14:1) (rxn08819), EC 3.1.1.5
   H2O + 2-tetradec-7-enoyl-sn-glycerol 3-phosphate → H+ + Glycerol-3-phosphate + tetradecenoate  (cytosol)

311. Lysophospholipase L2 (2-acylglycerophosphotidate, n-C16:0) (rxn08820), EC 3.1.1.5
   H2O + 2-hexadecanoyl-sn-glycerol 3-phosphate → H+ + Glycerol-3-phosphate + Palmitate  (cytosol)

312. Lysophospholipase L2 (2-acylglycerophosphotidate, n-C16:1) (rxn08821), EC 3.1.1.5
   H2O + 2-hexadec-9-enoyl-sn-glycerol 3-phosphate → H+ + Glycerol-3-phosphate + hexadecenoate  (cytosol)

313. Lysophospholipase L2 (2-acylglycerophosphotidate, n-C18:0) (rxn08822), EC 3.1.1.5
   H2O + 2-octadecanoyl-sn-glycerol 3-phosphate → H+ + Glycerol-3-phosphate + ocdca  (cytosol)

314. Lysophospholipase L2 (2-acylglycerophosphotidate, n-C18:1) (rxn08823), EC 3.1.1.5
   H2O + 2-octadec-11-enoyl-sn-glycerol 3-phosphate → H+ + Glycerol-3-phosphate + octadecenoate  (cytosol)

315. Lysophospholipase L2 (2-acylglycerophosphoethanolamine, n-C12:0) (rxn08838), EC 3.1.1.5
   H2O + 2-Acyl-sn-glycero-3-phosphoethanolamine dodecanoyl → H+ + Glycerophosphoethanolamine + ddca  (cytosol)

316. Lysophospholipase L2 (2-acylglycerophosphoethanolamine, n-C14:0) (rxn08839), EC 3.1.1.5
   H2O + 2-Acyl-sn-glycero-3-phosphoethanolamine tetradecanoyl → H+ + Glycerophosphoethanolamine + Myristic acid  (cytosol)

317. Lysophospholipase L2 (2-acylglycerophosphoethanolamine, n-C14:1) (rxn08840), EC 3.1.1.5
   H2O + 2-Acyl-sn-glycero-3-phosphoethanolamine tetradec-7-enoyl → H+ + Glycerophosphoethanolamine + tetradecenoate  (cytosol)

318. Lysophospholipase L2 (2-acylglycerophosphoethanolamine, n-C16:0) (rxn08841), EC 3.1.1.5
   H2O + 2-Acyl-sn-glycero-3-phosphoethanolamine (n-C16:0) → H+ + Palmitate + Glycerophosphoethanolamine  (cytosol)

319. Lysophospholipase L2 (2-acylglycerophosphoethanolamine, n-C16:1) (rxn08842), EC 3.1.1.5
   H2O + 2-Acyl-sn-glycero-3-phosphoethanolamine hexadec-9-enoyl → H+ + Glycerophosphoethanolamine + hexadecenoate  (cytosol)

320. Lysophospholipase L2 (2-acylglycerophosphoethanolamine, n-C18:0) (rxn08843), EC 3.1.1.5
   H2O + 2-Acyl-sn-glycero-3-phosphoethanolamine (n-C18:0) → H+ + Glycerophosphoethanolamine + ocdca  (cytosol)

321. Lysophospholipase L2 (2-acylglycerophosphoethanolamine, n-C18:1) (rxn08844), EC 3.1.1.5
   H2O + 2-Acyl-sn-glycero-3-phosphoethanolamine octadec-11-enoyl → H+ + Glycerophosphoethanolamine + octadecenoate  (cytosol)

322. Lysophospholipase L2 (2-acylglycerophosphoglycerol, n-C12:0) (rxn08845), EC 3.1.1.5
   H2O + 2-Acyl-sn-glycero-3-phosphoglycerol dodecanoyl → H+ + ddca + Glycerophosphoglycerol  (cytosol)

323. Lysophospholipase L2 (2-acylglycerophosphoglycerol, n-C14:0) (rxn08846), EC 3.1.1.5
   H2O + 2-Acyl-sn-glycero-3-phosphoglycerol tetradecanoyl → H+ + Glycerophosphoglycerol + Myristic acid  (cytosol)

324. Lysophospholipase L2 (2-acylglycerophosphoglycerol, n-C14:1) (rxn08847), EC 3.1.1.5
   H2O + 2-Acyl-sn-glycero-3-phosphoglycerol tetradec-7-enoyl → H+ + Glycerophosphoglycerol + tetradecenoate  (cytosol)

325. Lysophospholipase L2 (2-acylglycerophosphoglycerol, n-C16:0) (rxn08848), EC 3.1.1.5
   H2O + 2-Acyl-sn-glycero-3-phosphoglycerol hexadecanoyl → H+ + Palmitate + Glycerophosphoglycerol  (cytosol)

326. Lysophospholipase L2 (2-acylglycerophosphoglycerol, n-C16:1) (rxn08849), EC 3.1.1.5
   H2O + 2-Acyl-sn-glycero-3-phosphoglycerol hexadec-9-enoyl → H+ + Glycerophosphoglycerol + hexadecenoate  (cytosol)

327. Lysophospholipase L2 (2-acylglycerophosphoglycerol, n-C18:0) (rxn08850), EC 3.1.1.5
   H2O + 2-Acyl-sn-glycero-3-phosphoglycerol octadecanoyl → H+ + ocdca + Glycerophosphoglycerol  (cytosol)

328. Lysophospholipase L2 (2-acylglycerophosphoglycerol, n-C18:1) (rxn08851), EC 3.1.1.5
   H2O + 2-Acyl-sn-glycero-3-phosphoglycerol octadec-11-enoyl → H+ + Glycerophosphoglycerol + octadecenoate  (cytosol)

329. Lysyl-tRNA synthetase (rxn08857), EC 6.1.1.6
   ATP + L-Lysine + H+ + tRNA(Lys) → PPi + AMP + L-Lysine-tRNA (Lys)  (cytosol)

330. murein L,D-carboxypeptidase (murein5px4p) (periplasm) (rxn08926), EC 3.4.17.13
   H2O + two disacharide linked murein units, pentapeptide crosslinked tetrapeptide (A2pm->D-ala) (middle of chain) ⇌ Ala-Ala + two disacharide linked murein units, tripeptide crosslinked tetrapeptide (A2pm->D-ala) (middle of chain)  (cytosol)

331. murein L,D-carboxypeptidase (murein5p5p) (periplasm) (rxn08928), EC 3.4.17.13
   H2O + two linked disacharide pentapeptide murein units (uncrosslinked, middle of chain) ⇌ Ala-Ala + two linked disacharide pentapeptide and tripeptide murein units (uncrosslinked, middle of chain)  (cytosol)

332. 5'-nucleotidase (dIMP) (rxn09010), EC 3.1.3.5
   H2O + dIMP → Phosphate + H+ + Deoxyinosine  (cytosol)

333. polyphosphate kinase (rxn09176), EC 2.7.4.1
   ATP + Phosphate + H+ ⇌ ADP + PPi  (cytosol)

334. UDP-N-acetyl-D-glucosamine pyrophosphohydrolase (periplasm) (rxn09341), EC 3.6.1.45
   H2O + UDP-N-acetylglucosamine → UMP + N-Acetyl-D-glucosamine1-phosphate  (cytosol)

335. N-acetyl-D-glucosamine 1-phosphatase (periplasm) (rxn08038), EC 3.1.3.10
   H2O + N-Acetyl-D-glucosamine1-phosphate → Phosphate + H+ + N-Acetyl-D-glucosamine  (cytosol)

336. UDPgalactose pyrophosphohydrolase (rxn09348), EC 3.6.1.45
   H2O + UDP-galactose → UMP + D-Galactose 1-phosphate  (cytosol)

337. UDP-D-glucuronate pyrophosphohydrolase (periplasm) (rxn09355), EC 3.6.1.45
   H2O + UDPglucuronate → UMP + D-Glucuronate 1-phosphate  (cytosol)

338. 1,4-alpha-glucan branching enzyme (rxn09399), EC 2.4.1.18
   Amylose ⇌ Glycogen  (cytosol)

339. cpd00155 phosphorylase (rxn05740), EC 2.4.1.1
   Phosphate + H+ + Glycogen ⇌ Glucose-1-phosphate + glycogen(n-1)  (cytosol)

340. glycogen phosphorylase (rxn10363), EC 2.4.1.1
   Phosphate + H+ + branching glycogen ⇌ Glucose-1-phosphate + glycogen(n-1)branch  (cytosol)

341. glycogen synthase (ADPGlc) (rxn08615), EC 2.4.1.21
   ADPglucose + glycogen(n-1) ⇌ ADP + Glycogen  (cytosol)

342. 1,4-alpha-glucan branching enzyme (glycogen -> bglycogen) (rxn08605), EC 2.4.1.18
   Glycogen ⇌ branching glycogen  (cytosol)

343. glycogen synthase (UDPGlc) (rxn09398), EC 2.4.1.11
   UDP-glucose + glycogen(n-1) ⇌ UDP + Glycogen  (cytosol)

344. glutamate-5-semialdehyde dehydrogenase (rxn09412), EC 1.2.1.41
   NADH + L-Glutamyl 5-phosphate ⇌ NAD + Phosphate + L-Glutamate5-semialdehyde  (cytosol)

345. fatty-acid--CoA ligase (n-C26:0), peroxisomal (rxn09445), EC 6.2.1.3
   ATP + CoA + H+ + hexacosanoate → PPi + AMP + Hexacosanoyl-CoA  (cytosol)

346. fatty-acid--CoA ligase (n-C24:0), peroxisomal (rxn09446), EC 6.2.1.3
   ATP + CoA + H+ + tetracosanoate → PPi + AMP + Lignoceroyl-CoA  (cytosol)

347. fatty-acid--CoA ligase (octadecynoate) (rxn09447), EC 6.2.1.3
   ATP + CoA + H+ + octadecynoate → PPi + AMP + Octadecynoyl-CoA  (cytosol)

348. 3-hydroxyacyl-CoA dehydratase (3-hydroxyhexacosyl-CoA), peroxisomal (rxn09473), EC 4.2.1.17
   H2O + trans-Hexacos-2-enoyl-CoA ⇌ (S)-3-Hydroxyhexacosyl-CoA  (cytosol)

349. cytosine 5-methyltransferase (rxn09888), EC 2.1.1.37
   S-Adenosyl-L-methionine + Cytosine → S-Adenosyl-homocysteine + H+ + 5-Methylcytosine  (cytosol)

350. alpha-amylase (rxn09952), EC 3.2.1.1
   Starch ⇌ Dextrin  (cytosol)

351. alpha-N-arabinofuranosidase (rxn09988), EC 3.2.1.55
   2 H2O + Arabinan ⇌ 3 L-Arabinose  (cytosol)

352. 3-phytase (rxn09991), EC 3.1.3.8
   H2O + Phytate → Phosphate + H+ + Inositol 1,3,4,5,6-pentakisphosphate  (cytosol)

353. Salicin 6-phosphate glucohydrolase (rxn09992), EC 3.2.1.86
   H2O + Salicin-6P → D-glucose-6-phosphate + Saligenin  (cytosol)

354. xylan 1,4-beta-xylosidase (rxn09995), EC 3.2.1.37
   H2O + 1,4-beta-D-Xylan ⇌ Xylose  (cytosol)

355. fatty-acid--CoA ligase (Iso-C16:1) (rxn10019), EC 6.2.1.3
   ATP + CoA + Fatty acid (Iso-C16:1) → PPi + AMP + Iso-C16:1 CoA  (cytosol)

356. fatty-acid--CoA ligase (anteiso-C17:1) (rxn10020), EC 6.2.1.3
   ATP + CoA + Fatty acid (Anteiso-C17:1) → PPi + AMP + Anteiso-C17:1 CoA  (cytosol)

357. fatty-acid--CoA ligase (Iso-C17:1) (rxn10021), EC 6.2.1.3
   ATP + CoA + Fatty acid (Iso-C17:1) → PPi + AMP + Iso-C17:1 CoA  (cytosol)

358. dCMP deaminase (CMP) (rxn10054), EC 3.5.4.12
   H2O + CMP + H+ → NH3 + UMP  (cytosol)

359. NAD kinase (GTP) (rxn10056), EC 2.7.1.23
   NAD + GTP → NADP + GDP  (cytosol)

360. NAD kinase (dGTP) (rxn10058), EC 2.7.1.23
   NAD + dGTP → NADP + dGDP  (cytosol)

361. NAD kinase (dTTP) (rxn10060), EC 2.7.1.23
   NAD + TTP → NADP + dTDP  (cytosol)

362. Phosphatidylserine syntase (Ecoli) (rxn10111), EC 2.7.8.8
   L-Serine + CDP-diacylglycerol → CMP + phosphatidylserine (Ecoli)  (cytosol)

363. CDP-glycerol:poly(glycerophosphate) glycerophosphotransferase (rxn10192), EC 2.7.8.12
   45 CDPglycerol + N-Acetyl-beta-D-mannosaminyl-1,4-N-acetyl-D- glucosaminyldiphosphoundecaprenol → 45 CMP + Prenol-45n teichoic acid  (cytosol)

364. Teichoic acid (unsubstituted) export (rxn10194), EC 3.6.3.40
   Prenol-45n teichoic acid + Peptidoglycan polymer (n-1 subunits) → Undecaprenylphosphate + glycerol teichoic acid (n=45), linked, unsubstituted  (cytosol)

365. Teichoic acid (D-alanine substituted) export (rxn10196), EC 3.6.3.40
   Prenol-45n teichoic acid-alanine substituted + Peptidoglycan polymer (n-1 subunits) → Undecaprenylphosphate + glycerol teichoic acid (n=45), linked, D-ala substituted  (cytosol)

366. isoheptadecanoyl-Diacylglycerol kinase (rxn10253), EC 2.7.1.107
   ATP + 1,2-Diisoheptadecanoyl-sn-glycerol → ADP + 1,2-diisoheptadecanoyl-sn-glycerol 3-phosphate  (cytosol)

367. anteisoheptadecanoyl-Diacylglycerol kinase (rxn10254), EC 2.7.1.107
   ATP + 1,2-Dianteisoheptadecanoyl-sn-glycerol → ADP + 1,2-dianteisoheptadecanoyl-sn-glycerol 3-phosphate  (cytosol)

368. isotetradecanoyl-Diacylglycerol kinase (rxn10255), EC 2.7.1.107
   ATP + 1,2-Diisotetradecanoyl-sn-glycerol → ADP + 1,2-diisotetradecanoyl-sn-glycerol 3-phosphate  (cytosol)

369. isopentadecanoyl-Diacylglycerol kinase (rxn10256), EC 2.7.1.107
   ATP + 1,2-Diisopentadecanoyl-sn-glycerol → ADP + 1,2-diisopentadecanoyl-sn-glycerol 3-phosphate  (cytosol)

370. anteisopentadecanoyl-Diacylglycerol kinase (rxn10257), EC 2.7.1.107
   ATP + 1,2-Dianteisopentadecanoyl-sn-glycerol → ADP + 1,2-dianteisopentadecanoyl-sn-glycerol 3-phosphate  (cytosol)

371. isohexadecanoyl-Diacylglycerol kinase (rxn10258), EC 2.7.1.107
   ATP + 1,2-Diisohexadecanoyl-sn-glycerol → ADP + 1,2-diisohexadecanoyl-sn-glycerol 3-phosphate  (cytosol)

372. palmitoyl-lipoteichoic acid synthesis (n=24), linked, unsubstituted (rxn10289), EC 2.7.8.12
   24 CDPglycerol + Diglucosyl-1,2 dipalmitoylglycerol → 24 CMP + Palmitoyllipoteichoic acid (n=24), linked, unsubstituted  (cytosol)

373. myristoyl-lipoteichoic acid synthesis (n=24), linked, unsubstituted (rxn10290), EC 2.7.8.12
   24 CDPglycerol + Diglucosyl-1,2 dimyristoylglycerol → 24 CMP + Myristoyllipoteichoic acid (n=24), linked, unsubstituted  (cytosol)

374. stearoyl-lipoteichoic acid synthesis (n=24), linked, unsubstituted (rxn10291), EC 2.7.8.12
   24 CDPglycerol + Diglucosyl-1,2 distearoylglycerol → 24 CMP + Stearoyllipoteichoic acid (n=24), linked, unsubstituted  (cytosol)

375. isoheptadecanoyl-lipoteichoic acid synthesis (n=24), linked, unsubstituted (rxn10292), EC 2.7.8.12
   24 CDPglycerol + Diglucosyl-1,2 diisoheptadecanoylglycerol → 24 CMP + Isoheptadecanoyllipoteichoic acid (n=24), linked, unsubstituted  (cytosol)

376. anteisoheptadecanoyl-lipoteichoic acid synthesis (n=24), linked, unsubstituted (rxn10293), EC 2.7.8.12
   24 CDPglycerol + Diglucosyl-1,2 dianteisoheptadecanoylglycerol → 24 CMP + Anteisoheptadecanoyllipoteichoic acid (n=24), linked, unsubstituted  (cytosol)

377. isotetradecanoyl-lipoteichoic acid synthesis (n=24), linked, unsubstituted (rxn10294), EC 2.7.8.12
   24 CDPglycerol + Diglucosyl-1,2 diisotetradecanoylglycerol → 24 CMP + Isotetradecanoyllipoteichoic acid (n=24), linked, unsubstituted  (cytosol)

378. isopentadecanoyl-lipoteichoic acid synthesis (n=24), linked, unsubstituted (rxn10295), EC 2.7.8.12
   24 CDPglycerol + Diglucosyl-1,2 diisopentadecanoylglycerol → 24 CMP + Isopentadecanoyllipoteichoic acid (n=24), linked, unsubstituted  (cytosol)

379. anteisopentadecanoyl-lipoteichoic acid synthesis (n=24), linked, unsubstituted (rxn10296), EC 2.7.8.12
   24 CDPglycerol + Diglucosyl-1,2 dianteisopentadecanoylglycerol → 24 CMP + Anteisopentadecanoyllipoteichoic acid (n=24), linked, unsubstituted  (cytosol)

380. isohexadecanoyl-lipoteichoic acid synthesis (n=24), linked, unsubstituted (rxn10297), EC 2.7.8.12
   24 CDPglycerol + Diglucosyl-1,2 diisohexadecanoylglycerol → 24 CMP + Isohexadecanoyllipoteichoic acid (n=24), linked, unsubstituted  (cytosol)

381. fatty-acid--CoA ligase (Iso-C14:0) (rxn10404), EC 6.2.1.3
   ATP + CoA + H+ + fa1 → PPi + AMP + Iso-C14:0 CoA  (cytosol)

382. fatty-acid--CoA ligase (anteiso-C15:0) (rxn10405), EC 6.2.1.3
   ATP + CoA + H+ + fa4 → PPi + AMP + Anteiso-C15:0 CoA  (cytosol)

383. fatty-acid--CoA ligase (Iso-C15:0) (rxn10406), EC 6.2.1.3
   ATP + CoA + H+ + fa3 → PPi + AMP + Iso-C15:0 CoA  (cytosol)

384. fatty-acid--CoA ligase (Iso-C16:0) (rxn10407), EC 6.2.1.3
   ATP + CoA + H+ + fa6 → PPi + AMP + Iso-C16:0 CoA  (cytosol)

385. fatty-acid--CoA ligase (anteiso-C17:0) (rxn10408), EC 6.2.1.3
   ATP + CoA + H+ + fa12 → PPi + AMP + Anteiso-C17:0 CoA  (cytosol)

386. fatty-acid--CoA ligase (Iso-C17:0) (rxn10409), EC 6.2.1.3
   ATP + CoA + H+ + fa11 → PPi + AMP + Iso-C17:0 CoA  (cytosol)

387. S-Adenosyl-L-methionine:tRNA (uracil-5-)-methyltransferase (rxn11547), EC 2.1.1.35
   S-Adenosyl-L-methionine + tRNA uridine → S-Adenosyl-homocysteine + H+ + tRNA containing thymine  (cytosol)

388. S-Adenosyl-L-methionine:tRNA (guanine-N1-)-methyltransferase (rxn11548), EC 2.1.1.31
   S-Adenosyl-L-methionine + tRNA guanine → S-Adenosyl-homocysteine + H+ + tRNA containing N1-methylguanine  (cytosol)

389. S-Adenosyl-L-methionine:tRNA (guanine-N7-)-methyltransferase (rxn11550), EC 2.1.1.33
   S-Adenosyl-L-methionine + tRNA guanine → S-Adenosyl-homocysteine + tRNA containing N7-methylguanine  (cytosol)

390. rxn11599, EC 3.5.2.6
   H2O + Penicillin G → H+ + Benzylpenicilloic acid  (cytosol)

391. S-Adenosyl-L-methionine:tRNA (uracil-5-)-methyltransferase (rxn11951), EC 2.1.1.35
   S-Adenosyl-L-methionine + tRNA UpsiC → S-Adenosyl-homocysteine + H+ + tRNA TpsiC  (cytosol)

392. ferrochelatase (rxn12218)
   Fe2+ + Protoporphyrin ⇌ Heme + 2 H+  (cytosol)

393. (3R)-3-Hydroxyacyl-CoA:NADP+ oxidoreductase (rxn12767), EC 1.1.1.36
   NADPH + H+ + 3-Oxodecanoyl-CoA ⇌ NADP + (R)-Hydroxydecanoyl-CoA  (cytosol)

394. (R)-Hydroxyacyl-CoA:NADP oxidoreductase (rxn12768), EC 1.1.1.36
   NADPH + H+ + 3-Oxododecanoyl-CoA ⇌ NADP + (R)-3-Hydroxydodecanoyl-CoA  (cytosol)

395. (3R)-3-Hydroxyacyl-CoA:NADP+ oxidoreductase (rxn12769), EC 1.1.1.36
   NADPH + H+ + 3-Oxotetradecanoyl-CoA ⇌ NADP + (R)-3-hydroxytetradecanoyl-coa  (cytosol)

396. (3R)-3-Hydroxyacyl-CoA:NADP+ oxidoreductase (rxn12770), EC 1.1.1.36
   NADPH + H+ + 3-Oxohexanoyl-CoA ⇌ NADP + (R)-Hydroxyhexanoyl-CoA  (cytosol)

397. (3R)-3-Hydroxyacyl-CoA:NADP+ oxidoreductase (rxn12771), EC 1.1.1.36
   NADPH + H+ + 3-Oxooctanoyl-CoA ⇌ NADP + (R)-Hydroxyoctanoyl-CoA  (cytosol)

398. adenine phosphoribosyltransferase (rxn12778), EC 2.4.2.7
   PPi + AICAR ⇌ PRPP + C04051  (cytosol)

399. 3-Hydroxybutyryl-CoA-hydratase (rxn13420)
   H2O + Crotonyl-CoA ⇌ 3-Hydroxybutyryl-CoA  (cytosol)

400. 3-Hydroxybutyryl-CoA-reductase (rxn13421)
   NAD + 3-Hydroxybutyryl-CoA ⇌ NADH + H+ + Acetoacetyl-CoA  (cytosol)

401. ferredoxin-NADP reductase (rxn13705), EC 1.18.1.2
   NADP + H+ + ferrodoxin (reduced form 4:2) ⇌ NADPH + ferrodoxin (oxidized form 4:2)  (cytosol)

402. proline oxidase (rxn13741), EC 1.5.1.2
   L-Proline + Ubiquinone-8 → H+ + 1-Pyrroline-5-carboxylate + Ubiquinol-8  (cytosol)

403. Spermidine dehydrogenase (rxn13906)
   4-Aminobutanal + 1,3-Propanediamine + FADH2 → H2O + FAD + Spermidine  (cytosol)

404. Peptidoglycan subunit synthesis (rxn13936)
   2 Undecaprenyl-diphospho-N-acetylmuramoyl--N-acetylglucosamine-L-ala-D-glu-meso-2-6-diaminopimeloyl-D-ala-D-ala → 2 H+ + 2 Bactoprenyl diphosphate + two linked disacharide pentapeptide murein units (uncrosslinked, middle of chain)  (cytosol)

405. ATP:N-acetyl-D-hexosamine 1-phosphotransferase (rxn14093), EC 2.7.1.162
   ATP + N-Acetyl-D-hexosamine ⇌ ADP + N-Acetyl-alpha-D-hexosamine 1-phosphate  (cytosol)

406. [enzyme]-S-sulfanylcysteine:tRNA-uridine sulfurtransferase(ATP-hydrolysing) (rxn14132), EC 2.8.1.4
   ATP + tRNA uridine + C15812 ⇌ PPi + AMP + C15811 + tRNA containing s2U  (cytosol)

407. ATP:[protein]-L-tyrosine O-phosphotransferase (receptor-type) (rxn06181), EC 2.7.10.1, 2.7.10.2, 2.7.12.1, 2.7.12.2
   ATP + Protein tyrosine → ADP + Protein tyrosine phosphate  (cytosol)

408. Protein-tyrosine-phosphate phosphohydrolase (rxn06182), EC 3.1.3.48
   H2O + Protein tyrosine phosphate → Phosphate + H+ + Protein tyrosine  (cytosol)